Pathway: Carbon metabolism - Shigella flexneri Shi06HN006 (serotype Yv)
KEGG pathway sfs01200
Organism: Shigella flexneri Shi06HN006 (serotype Yv) (Prokaryotes > Bacteria > Enterobacteria > Shigella)
Derived from the reference map by orthology, which does not show that the pathway is active here.
Class: Pathway map

Carbon metabolism is the most basic aspect of life. This map presents an overall view of central carbon metabolism, where the number of carbons is shown for each compound denoted by a circle, excluding a cofactor (CoA, CoM, THF, or THMPT) that is replaced by an asterisk. The map contains carbon utilization pathways of glycolysis (map00010), pentose phosphate pathway (map00030), and citrate cycle (map00020), and six known carbon fixation pathways (map00710 and map00720) as well as some pathways of methane metabolism (map00680). The six carbon fixation pathways are: (1) reductive pentose phosphate cycle (Calvin cycle) in plants and cyanobacteria that perform oxygenic photosynthesis, (2) reductive citrate cycle in photosynthetic green sulfur bacteria and some chemolithoautotrophs, (3) 3-hydroxypropionate bi-cycle in photosynthetic green nonsulfur bacteria, two variants of 4-hydroxybutyrate pathways in Crenarchaeota called (4) hydroxypropionate-hydroxybutyrate cycle and (5) dicarboxylate-hydroxybutyrate cycle, and (6) reductive acetyl-CoA pathway in methanogenic bacteria.

Pentose phosphate pathway (Pentose phosphate cycle) (module M00004, complete in this genome):
1. beta-D-Glucose 6-phosphate => D-Glucono-1,5-lactone 6-phosphate. beta-D-Glucose 6-phosphate + NADP+ <=> D-Glucono-1,5-lactone 6-phosphate + NADPH + H+ (R02736, EC 1.1.1.363, 1.1.1.49). Catalysed by glucose-6-phosphate 1-dehydrogenase: SFyv_2729. Alternatively: beta-D-Glucose 6-phosphate + NAD+ <=> D-Glucono-1,5-lactone 6-phosphate + NADH + H+ (R10907, EC 1.1.1.363). Catalysed by glucose-6-phosphate 1-dehydrogenase: SFyv_2729.
2. D-Glucono-1,5-lactone 6-phosphate => 6-Phospho-D-gluconate. D-Glucono-1,5-lactone 6-phosphate + H2O <=> 6-Phospho-D-gluconate (R02035, EC 3.1.1.31). Catalysed by 6-phosphogluconolactonase: SFyv_1247.
3. 6-Phospho-D-gluconate => D-Ribulose 5-phosphate. 6-Phospho-D-gluconate + NADP+ <=> D-Ribulose 5-phosphate + CO2 + NADPH + H+ (R01528, EC 1.1.1.44). Catalysed by 6-phosphogluconate dehydrogenase: SFyv_3047. Alternatively: 6-Phospho-D-gluconate + NAD+ <=> D-Ribulose 5-phosphate + CO2 + NADH + H+ (R10221, EC 1.1.1.343). Catalysed by 6-phosphogluconate dehydrogenase: SFyv_3047.
4. D-Ribulose 5-phosphate <=> D-Xylulose 5-phosphate (R01529, EC 5.1.3.1). Catalysed by ribulose-phosphate 3-epimerase: SFyv_4912.
5. From the product of step 3: D-Ribulose 5-phosphate <=> D-Ribose 5-phosphate. D-Ribose 5-phosphate <=> D-Ribulose 5-phosphate (R01056, EC 5.3.1.6). Catalysed by ribose 5-phosphate isomerase A: SFyv_4206.
6. D-Ribose 5-phosphate + D-Xylulose 5-phosphate <=> Sedoheptulose 7-phosphate + D-Glyceraldehyde 3-phosphate. Sedoheptulose 7-phosphate + D-Glyceraldehyde 3-phosphate <=> D-Ribose 5-phosphate + D-Xylulose 5-phosphate (R01641, EC 2.2.1.1). Catalysed by transketolase: SFyv_3641, SFyv_4241.
7. Sedoheptulose 7-phosphate + D-Glyceraldehyde 3-phosphate <=> D-Erythrose 4-phosphate + D-Fructose 6-phosphate (R08575, EC 2.2.1.2). Catalysed by transaldolase: SFyv_0011, SFyv_3640.
8. D-Erythrose 4-phosphate + D-Xylulose 5-phosphate <=> D-Fructose 6-phosphate + D-Glyceraldehyde 3-phosphate. D-Fructose 6-phosphate + D-Glyceraldehyde 3-phosphate <=> D-Erythrose 4-phosphate + D-Xylulose 5-phosphate (R01067, EC 2.2.1.1). Catalysed by transketolase: SFyv_3641, SFyv_4241.
9. D-Fructose 6-phosphate <=> alpha-D-Glucose 6-phosphate. alpha-D-Glucose 6-phosphate <=> D-Fructose 6-phosphate (R13199, EC 5.3.1.9). Catalysed by glucose-6-phosphate isomerase: SFyv_6070.
10. alpha-D-Glucose 6-phosphate <=> beta-D-Glucose 6-phosphate (R02739, EC 5.3.1.9). Catalysed by glucose-6-phosphate isomerase: SFyv_6070.

Glycolysis (Embden-Meyerhof pathway), glucose => pyruvate (module M00001, complete in this genome):
1. alpha-D-Glucose => alpha-D-Glucose 6-phosphate. ATP + alpha-D-Glucose <=> ADP + alpha-D-Glucose 6-phosphate (R01786, EC 2.7.1.2). Catalysed by glucokinase: SFyv_3558.
2. alpha-D-Glucose 6-phosphate <=> D-Fructose 6-phosphate. Reaction R13199 (SFyv_6070), as in step 9 of module M00004.
3. D-Fructose 6-phosphate => D-Fructose 1,6-bisphosphate. ATP + D-Fructose 6-phosphate <=> ADP + D-Fructose 1,6-bisphosphate (R00756, EC 2.7.1.11). Catalysed by 6-phosphofructokinase 1: SFyv_5774; 6-phosphofructokinase 2: SFyv_2212.
4. D-Fructose 1,6-bisphosphate <=> Glycerone phosphate + D-Glyceraldehyde 3-phosphate (R01068, EC 4.1.2.13). Catalysed by fructose-bisphosphate aldolase, class II: SFyv_4218; fructose-bisphosphate aldolase, class I: SFyv_3121.
5. Glycerone phosphate <=> D-Glyceraldehyde 3-phosphate. D-Glyceraldehyde 3-phosphate <=> Glycerone phosphate (R01015, EC 5.3.1.1). Catalysed by triosephosphate isomerase (TIM): SFyv_5780.
6. D-Glyceraldehyde 3-phosphate <=> 3-Phospho-D-glyceroyl phosphate. D-Glyceraldehyde 3-phosphate + Orthophosphate + NAD+ <=> 3-Phospho-D-glyceroyl phosphate + NADH + H+ (R01061, EC 1.2.1.12). Catalysed by glyceraldehyde 3-phosphate dehydrogenase (phosphorylating): SFyv_2119, SFyv_2628.
7. 3-Phospho-D-glyceroyl phosphate <=> 3-Phospho-D-glycerate. ATP + 3-Phospho-D-glycerate <=> ADP + 3-Phospho-D-glyceroyl phosphate (R01512, EC 2.7.2.3). Catalysed by phosphoglycerate kinase: SFyv_4221.
8. 3-Phospho-D-glycerate <=> 2-Phospho-D-glycerate. 2-Phospho-D-glycerate <=> 3-Phospho-D-glycerate (R01518, EC 5.4.2.11, 5.4.2.12). Catalysed by 2,3-bisphosphoglycerate-dependent phosphoglycerate mutase: SFyv_0766; 2,3-bisphosphoglycerate-independent phosphoglycerate mutase: SFyv_5280; 2,3-bisphosphoglycerate-dependent phosphoglycerate mutase: SFyv_6427.
9. 2-Phospho-D-glycerate <=> Phosphoenolpyruvate. 2-Phospho-D-glycerate <=> Phosphoenolpyruvate + H2O (R00658, EC 4.2.1.11). Catalysed by enolase 1/2/3: SFyv_4055.
10. Phosphoenolpyruvate => Pyruvate. ATP + Pyruvate <=> ADP + Phosphoenolpyruvate (R00200, EC 2.7.1.40). Catalysed by pyruvate kinase: SFyv_2500, SFyv_2732.

Citrate cycle (TCA cycle, Krebs cycle) (module M00009, complete in this genome):
1. Acetyl-CoA + Oxaloacetate <=> Citrate. Citrate + CoA <=> Acetyl-CoA + H2O + Oxaloacetate (R00351, EC 2.3.3.1). Catalysed by citrate synthase: SFyv_0814.
2. Citrate => Isocitrate. Citrate <=> cis-Aconitate + H2O (R01325, EC 4.2.1.3). Catalysed by aconitate hydratase: SFyv_1254, SFyv_1894; aconitate hydratase 2 / 2-methylisocitrate dehydratase: SFyv_0154. Then: Isocitrate <=> cis-Aconitate + H2O (R01900, EC 4.2.1.3). Catalysed by aconitate hydratase: SFyv_1254, SFyv_1894; aconitate hydratase 2 / 2-methylisocitrate dehydratase: SFyv_0154. Alternatively: Citrate <=> Isocitrate (R01324, EC 4.2.1.3). Catalysed by aconitate hydratase: SFyv_1254, SFyv_1894; aconitate hydratase 2 / 2-methylisocitrate dehydratase: SFyv_0154.
3. Isocitrate => 2-Oxoglutarate. Isocitrate + NADP+ <=> Oxalosuccinate + NADPH + H+ (R01899, EC 1.1.1.42). Catalysed by isocitrate dehydrogenase: SFyv_1720. Then: Oxalosuccinate <=> 2-Oxoglutarate + CO2 (R00268, EC 1.1.1.42). Catalysed by isocitrate dehydrogenase: SFyv_1720. Alternatively: Isocitrate + NADP+ <=> 2-Oxoglutarate + CO2 + NADPH + H+ (R00267, EC 1.1.1.42). Catalysed by isocitrate dehydrogenase: SFyv_1720.
4. 2-Oxoglutarate + Enzyme N6-(lipoyl)lysine => [Dihydrolipoyllysine-residue succinyltransferase] S-succinyldihydrolipoyllysine. 2-Oxoglutarate + Thiamin diphosphate <=> 3-Carboxy-1-hydroxypropyl-ThPP + CO2 (R00621, EC 1.2.4.2). Catalysed by 2-oxoglutarate dehydrogenase E1 component: SFyv_0804. Then: 3-Carboxy-1-hydroxypropyl-ThPP + Enzyme N6-(lipoyl)lysine <=> [Dihydrolipoyllysine-residue succinyltransferase] S-succinyldihydrolipoyllysine + Thiamin diphosphate (R03316, EC 1.2.4.2). Catalysed by 2-oxoglutarate dehydrogenase E1 component: SFyv_0804. Alternatively: 2-Oxoglutarate + Enzyme N6-(lipoyl)lysine <=> [Dihydrolipoyllysine-residue succinyltransferase] S-succinyldihydrolipoyllysine + CO2 (R01700, EC 1.2.4.2). Catalysed by 2-oxoglutarate dehydrogenase E1 component: SFyv_0804.
5. [Dihydrolipoyllysine-residue succinyltransferase] S-succinyldihydrolipoyllysine => Succinyl-CoA + Enzyme N6-(dihydrolipoyl)lysine. Succinyl-CoA + Enzyme N6-(dihydrolipoyl)lysine <=> CoA + [Dihydrolipoyllysine-residue succinyltransferase] S-succinyldihydrolipoyllysine (R02570, EC 2.3.1.61). Catalysed by 2-oxoglutarate dehydrogenase E2 component (dihydrolipoamide succinyltransferase): SFyv_0801.
6. Enzyme N6-(dihydrolipoyl)lysine => Enzyme N6-(lipoyl)lysine. Enzyme N6-(dihydrolipoyl)lysine + NAD+ <=> Enzyme N6-(lipoyl)lysine + NADH + H+ (R07618, EC 1.8.1.4). Catalysed by dihydrolipoyl dehydrogenase: SFyv_0147.
7. Succinyl-CoA <=> Succinate. ATP + Succinate + CoA <=> ADP + Orthophosphate + Succinyl-CoA (R00405, EC 6.2.1.5). Catalysed by succinyl-CoA synthetase alpha subunit: SFyv_0797; succinyl-CoA synthetase beta subunit: SFyv_0799.
8. Succinate <=> Fumarate. Quinone + Succinate <=> Hydroquinone + Fumarate (R02164, EC 1.3.5.1). Catalysed by succinate dehydrogenase flavoprotein subunit: SFyv_0809; succinate dehydrogenase iron-sulfur subunit: SFyv_0807; succinate dehydrogenase cytochrome b subunit: SFyv_0812; succinate dehydrogenase membrane anchor subunit: SFyv_0810; succinate dehydrogenase flavoprotein subunit: SFyv_6258; succinate dehydrogenase iron-sulfur subunit: SFyv_6257; succinate dehydrogenase subunit C: SFyv_6256; succinate dehydrogenase subunit D: SFyv_6255.
9. Fumarate <=> (S)-Malate. (S)-Malate <=> Fumarate + H2O (R01082, EC 4.2.1.2). Catalysed by fumarate hydratase, class I: SFyv_2390, SFyv_5951; fumarate hydratase, class II: SFyv_2389.
10. (S)-Malate => Oxaloacetate. (S)-Malate + NAD+ <=> Oxaloacetate + NADH + H+ (R00342, EC 1.1.1.37). Catalysed by malate dehydrogenase: SFyv_4749. Alternatively: (S)-Malate + Quinone <=> Oxaloacetate + Hydroquinone (R00361, EC 1.1.5.4). Catalysed by malate dehydrogenase (quinone): SFyv_3331.

Glyoxylate cycle (module M00012, complete in this genome):
1. Acetyl-CoA + Oxaloacetate <=> Citrate. Reaction R00351 (SFyv_0814), as in step 1 of module M00009.
2. Citrate => cis-Aconitate. Reaction R01325 (SFyv_1254, SFyv_1894, SFyv_0154), as in step 2 of module M00009.
3. cis-Aconitate => Isocitrate. Reaction R01900 (SFyv_1254, SFyv_1894, SFyv_0154), as in step 2 of module M00009.
4. Isocitrate => Glyoxylate. Isocitrate <=> Succinate + Glyoxylate (R00479, EC 4.1.3.1). Catalysed by isocitrate/methylisocitrate lyase: SFyv_5919.
5. Acetyl-CoA + Glyoxylate <=> (S)-Malate. (S)-Malate + CoA <=> Acetyl-CoA + H2O + Glyoxylate (R00472, EC 2.3.3.9). Catalysed by malate synthase: SFyv_4380, SFyv_5918.
6. (S)-Malate <=> Oxaloacetate. Reaction R00342 (SFyv_4749), as in step 10 of module M00009.

Entner-Doudoroff pathway, glucose-6P => glyceraldehyde-3P + pyruvate (module M00008, complete in this genome):
1. beta-D-Glucose 6-phosphate => D-Glucono-1,5-lactone 6-phosphate. Reaction R02736 (SFyv_2729), as in step 1 of module M00004.
2. D-Glucono-1,5-lactone 6-phosphate => 6-Phospho-D-gluconate. Reaction R02035 (SFyv_1247), as in step 2 of module M00004.
3. 6-Phospho-D-gluconate => 2-Dehydro-3-deoxy-6-phospho-D-gluconate. 6-Phospho-D-gluconate <=> 2-Dehydro-3-deoxy-6-phospho-D-gluconate + H2O (R02036, EC 4.2.1.12). Catalysed by phosphogluconate dehydratase: SFyv_2728.
4. 2-Dehydro-3-deoxy-6-phospho-D-gluconate <=> D-Glyceraldehyde 3-phosphate + Pyruvate (R05605, EC 4.1.2.14). Catalysed by 2-dehydro-3-deoxyphosphogluconate aldolase / (4S)-4-hydroxy-2-oxoglutarate aldolase: SFyv_2727.

Glycine cleavage system (module M00621, complete in this genome):
1. Glycine + Lipoylprotein <=> [Protein]-S8-aminomethyldihydrolipoyllysine + CO2 (R03425, EC 1.4.4.2). Catalysed by glycine cleavage system P protein (glycine dehydrogenase): SFyv_4192.
2. [Protein]-S8-aminomethyldihydrolipoyllysine + Tetrahydrofolate <=> Dihydrolipoylprotein + 5,10-Methylenetetrahydrofolate + Ammonia (R04125, EC 2.1.2.10). Catalysed by glycine cleavage system T protein (aminomethyltransferase): SFyv_4196.
3. Dihydrolipoylprotein => Lipoylprotein. Dihydrolipoylprotein + NAD+ <=> Lipoylprotein + NADH + H+ (R03815, EC 1.8.1.4). Catalysed by dihydrolipoyl dehydrogenase: SFyv_0147.
4. From the substrate of step 2: Glycine + Tetrahydrofolate => Ammonia + 5,10-Methylenetetrahydrofolate. Glycine + Tetrahydrofolate + NAD+ <=> 5,10-Methylenetetrahydrofolate + Ammonia + CO2 + NADH + H+ (R01221, EC 1.4.1.27). Catalysed by glycine cleavage system P protein (glycine dehydrogenase): SFyv_4192; dihydrolipoyl dehydrogenase: SFyv_0147; glycine cleavage system T protein (aminomethyltransferase): SFyv_4196; glycine cleavage system H protein: SFyv_4193.

Serine biosynthesis, glycerate-3P => serine (module M00020, complete in this genome):
1. 3-Phospho-D-glycerate => 3-Phosphonooxypyruvate. 3-Phospho-D-glycerate + NAD+ <=> 3-Phosphonooxypyruvate + NADH + H+ (R01513, EC 1.1.1.95). Catalysed by D-3-phosphoglycerate dehydrogenase / 2-oxoglutarate reductase: SFyv_4204.
2. 3-Phosphonooxypyruvate => O-Phospho-L-serine. O-Phospho-L-serine + 2-Oxoglutarate <=> 3-Phosphonooxypyruvate + L-Glutamate (R04173, EC 2.6.1.52). Catalysed by phosphoserine aminotransferase: SFyv_1272.
3. O-Phospho-L-serine => L-Serine. O-Phospho-L-serine + H2O <=> L-Serine + Orthophosphate (R00582, EC 3.1.3.3). Catalysed by phosphoserine phosphatase: SFyv_6417.

Pyruvate oxidation, pyruvate => acetyl-CoA (module M00307, complete in this genome):
1. Pyruvate + Thiamin diphosphate => 2-(alpha-Hydroxyethyl)thiamine diphosphate. Pyruvate + Thiamin diphosphate <=> 2-(alpha-Hydroxyethyl)thiamine diphosphate + CO2 (R00014, EC 1.2.4.1). Catalysed by pyruvate dehydrogenase E1 component: SFyv_0143.
2. 2-(alpha-Hydroxyethyl)thiamine diphosphate + Enzyme N6-(lipoyl)lysine <=> [Dihydrolipoyllysine-residue acetyltransferase] S-acetyldihydrolipoyllysine + Thiamin diphosphate (R03270, EC 1.2.4.1). Catalysed by pyruvate dehydrogenase E1 component: SFyv_0143.
3. [Dihydrolipoyllysine-residue acetyltransferase] S-acetyldihydrolipoyllysine => Acetyl-CoA + Enzyme N6-(dihydrolipoyl)lysine. Acetyl-CoA + Enzyme N6-(dihydrolipoyl)lysine <=> CoA + [Dihydrolipoyllysine-residue acetyltransferase] S-acetyldihydrolipoyllysine (R02569, EC 2.3.1.12). Catalysed by pyruvate dehydrogenase E2 component (dihydrolipoyllysine-residue acetyltransferase): SFyv_0145.
Alternative to steps 1-3: Pyruvate => Acetyl-CoA. Pyruvate + CoA + NAD+ <=> Acetyl-CoA + CO2 + NADH + H+ (R00209, EC 1.2.1.104). Catalysed by pyruvate dehydrogenase E1 component: SFyv_0143; dihydrolipoyl dehydrogenase: SFyv_0147; pyruvate dehydrogenase E2 component (dihydrolipoyllysine-residue acetyltransferase): SFyv_0145. Alternatively: 2 Reduced ferredoxin + Acetyl-CoA + CO2 + 2 H+ <=> 2 Oxidized ferredoxin + Pyruvate + CoA (R01196, EC 1.2.7.1). Catalysed by pyruvate-ferredoxin/flavodoxin oxidoreductase: SFyv_2668. Alternatively: Pyruvate + CoA + Oxidized flavodoxin <=> Acetyl-CoA + CO2 + Reduced flavodoxin (R10866, EC 1.2.8.1). Catalysed by pyruvate-ferredoxin/flavodoxin oxidoreductase: SFyv_2668.
4. Enzyme N6-(dihydrolipoyl)lysine => Enzyme N6-(lipoyl)lysine. Reaction R07618 (SFyv_0147), as in step 6 of module M00009.

Cysteine biosynthesis, serine => cysteine (module M00021, complete in this genome):
1. L-Serine => O-Acetyl-L-serine. L-Serine + Acetyl-CoA <=> O-Acetyl-L-serine + CoA (R00586, EC 2.3.1.30). Catalysed by serine O-acetyltransferase: SFyv_5271.
2. O-Acetyl-L-serine + Hydrogen sulfide => L-Cysteine. O-Acetyl-L-serine + Hydrogen sulfide <=> L-Cysteine + Acetate (R00897, EC 2.5.1.47). Catalysed by cysteine synthase: SFyv_3583.

Phosphate acetyltransferase-acetate kinase pathway, acetyl-CoA => acetate (module M00579, complete in this genome):
1. Acetyl-CoA <=> Acetyl phosphate. Acetyl-CoA + Orthophosphate <=> CoA + Acetyl phosphate (R00230, EC 2.3.1.8). Catalysed by phosphate acetyltransferase: SFyv_3450.
2. Acetyl phosphate <=> Acetate. ATP + Acetate <=> ADP + Acetyl phosphate (R00315, EC 2.7.2.1). Catalysed by acetate kinase: SFyv_3447.

Reductive pentose phosphate cycle (Calvin cycle) (module M00165, partly present):
1. CO2 + D-Ribulose 1,5-bisphosphate => 3-Phospho-D-glycerate. Reaction R00024. No gene is listed for this step.
2. 3-Phospho-D-glycerate <=> 3-Phospho-D-glyceroyl phosphate. Reaction R01512 (SFyv_4221), as in step 7 of module M00001.
3. 3-Phospho-D-glyceroyl phosphate <=> D-Glyceraldehyde 3-phosphate. Reaction R01061 (SFyv_2119, SFyv_2628), as in step 6 of module M00001.
4. D-Glyceraldehyde 3-phosphate <=> Glycerone phosphate. Reaction R01015 (SFyv_5780), as in step 5 of module M00001.
5. D-Glyceraldehyde 3-phosphate + Glycerone phosphate <=> D-Fructose 1,6-bisphosphate. Reaction R01068 (SFyv_4218, SFyv_3121), as in step 4 of module M00001.
6. D-Fructose 1,6-bisphosphate => D-Fructose 6-phosphate. D-Fructose 1,6-bisphosphate + H2O <=> D-Fructose 6-phosphate + Orthophosphate (R00762, EC 3.1.3.11). Catalysed by fructose-1,6-bisphosphatase II: SFyv_4232, SFyv_5787; fructose-1,6-bisphosphatase I: SFyv_6185.
7. D-Fructose 6-phosphate + D-Glyceraldehyde 3-phosphate <=> D-Erythrose 4-phosphate + D-Xylulose 5-phosphate. Reaction R01067 (SFyv_3641, SFyv_4241), as in step 8 of module M00004.
8. D-Erythrose 4-phosphate + Glycerone phosphate => Sedoheptulose 1,7-bisphosphate. Sedoheptulose 1,7-bisphosphate <=> Glycerone phosphate + D-Erythrose 4-phosphate (R01829, EC 4.1.2.13). Catalysed by fructose-bisphosphate aldolase, class II: SFyv_4218; fructose-bisphosphate aldolase, class I: SFyv_3121.
9. From the product of step 7: D-Erythrose 4-phosphate + D-Fructose 6-phosphate <=> Sedoheptulose 7-phosphate + D-Glyceraldehyde 3-phosphate. Reaction R08575 (SFyv_0011, SFyv_3640), as in step 7 of module M00004.
10. From the product of step 8: Sedoheptulose 1,7-bisphosphate => Sedoheptulose 7-phosphate. Reaction R01845. No gene is listed for this step.
11. Sedoheptulose 7-phosphate + D-Glyceraldehyde 3-phosphate <=> D-Ribose 5-phosphate + D-Xylulose 5-phosphate. Reaction R01641 (SFyv_3641, SFyv_4241), as in step 6 of module M00004.
12. D-Ribose 5-phosphate <=> D-Ribulose 5-phosphate. Reaction R01056 (SFyv_4206), as in step 5 of module M00004.
13. From the product of step 11: D-Xylulose 5-phosphate <=> D-Ribulose 5-phosphate. Reaction R01529 (SFyv_4912), as in step 4 of module M00004.
14. D-Ribulose 5-phosphate => D-Ribulose 1,5-bisphosphate. ATP + D-Ribulose 5-phosphate <=> ADP + D-Ribulose 1,5-bisphosphate (R01523, EC 2.7.1.19). Catalysed by phosphoribulokinase: SFyv_4870.

Reductive citrate cycle (Arnon-Buchanan cycle) (module M00173, partly present):
1. Acetyl-CoA <=> Pyruvate. Reaction R01196 (SFyv_2668), as in the alternative to steps 1-3 of module M00307. Alternatively: Reaction R10866 (SFyv_2668), as in the alternative to steps 1-3 of module M00307.
2. Pyruvate => Phosphoenolpyruvate. ATP + Pyruvate + H2O <=> AMP + Phosphoenolpyruvate + Orthophosphate (R00199, EC 2.7.9.2). Catalysed by pyruvate, water dikinase: SFyv_2241.
3. Phosphoenolpyruvate => Oxaloacetate. Orthophosphate + Oxaloacetate <=> H2O + Phosphoenolpyruvate + CO2 (R00345, EC 4.1.1.31). Catalysed by phosphoenolpyruvate carboxylase: SFyv_5838.
4. Oxaloacetate <=> (S)-Malate. Reaction R00342 (SFyv_4749), as in step 10 of module M00009.
5. (S)-Malate <=> Fumarate. Reaction R01082 (SFyv_2390, SFyv_5951, SFyv_2389), as in step 9 of module M00009.
6. Fumarate <=> Succinate. Reaction R02164 (SFyv_0809, SFyv_0807, SFyv_0812, SFyv_0810, SFyv_6258, SFyv_6257, SFyv_6256, SFyv_6255), as in step 8 of module M00009.
7. Succinate <=> Succinyl-CoA. Reaction R00405 (SFyv_0797, SFyv_0799), as in step 7 of module M00009.
8. Succinyl-CoA <=> 2-Oxoglutarate. Reaction R01197. No gene is listed for this step.
9. 2-Oxoglutarate <=> Isocitrate. Reaction R00267 (SFyv_1720), as in step 3 of module M00009.
10. Isocitrate => cis-Aconitate. Reaction R01900 (SFyv_1254, SFyv_1894, SFyv_0154), as in step 2 of module M00009.
11. cis-Aconitate => Citrate. Reaction R01325 (SFyv_1254, SFyv_1894, SFyv_0154), as in step 2 of module M00009.
12. Citrate => (3S)-Citryl-CoA. Reaction R01322. No gene is listed for this step.
13. (3S)-Citryl-CoA => Oxaloacetate + Acetyl-CoA. Reaction R00354. No gene is listed for this step.

Further reactions:
Acetyl-CoA => Malonyl-CoA. ATP + Acetyl-CoA + HCO3- <=> ADP + Orthophosphate + Malonyl-CoA (R00742, EC 6.4.1.2). Catalysed by acetyl-CoA carboxylase, biotin carboxylase subunit: SFyv_4775; acetyl-CoA carboxylase carboxyl transferase subunit alpha: SFyv_0242; acetyl-CoA carboxylase carboxyl transferase subunit beta: SFyv_3473; acetyl-CoA carboxylase biotin carboxyl carrier protein: SFyv_4773.
3-Hydroxypropionyl-CoA => Propenoyl-CoA. 3-Hydroxypropionyl-CoA <=> Propenoyl-CoA + H2O (R03045, EC 4.2.1.17). Catalysed by 3-hydroxyacyl-CoA dehydrogenase / enoyl-CoA hydratase / 3-hydroxybutyryl-CoA epimerase: SFyv_3510; 3-hydroxyacyl-CoA dehydrogenase / enoyl-CoA hydratase / 3-hydroxybutyryl-CoA epimerase / enoyl-CoA isomerase: SFyv_5659.
(R)-Methylmalonyl-CoA <=> Succinyl-CoA (R00833, EC 5.4.99.2). Catalysed by methylmalonyl-CoA mutase: SFyv_4209.
Crotonoyl-CoA <=> (S)-3-Hydroxybutanoyl-CoA. (S)-3-Hydroxybutanoyl-CoA <=> Crotonoyl-CoA + H2O (R03026, EC 4.2.1.17). Catalysed by 3-hydroxyacyl-CoA dehydrogenase / enoyl-CoA hydratase / 3-hydroxybutyryl-CoA epimerase: SFyv_3510; 3-hydroxyacyl-CoA dehydrogenase / enoyl-CoA hydratase / 3-hydroxybutyryl-CoA epimerase / enoyl-CoA isomerase: SFyv_5659.
(S)-3-Hydroxybutanoyl-CoA <=> Acetoacetyl-CoA. (S)-3-Hydroxybutanoyl-CoA + NAD+ <=> Acetoacetyl-CoA + NADH + H+ (R01975, EC 1.1.1.35). Catalysed by 3-hydroxyacyl-CoA dehydrogenase / enoyl-CoA hydratase / 3-hydroxybutyryl-CoA epimerase: SFyv_3510; 3-hydroxyacyl-CoA dehydrogenase / enoyl-CoA hydratase / 3-hydroxybutyryl-CoA epimerase / enoyl-CoA isomerase: SFyv_5659.
Acetoacetyl-CoA <=> Acetyl-CoA. 2 Acetyl-CoA <=> CoA + Acetoacetyl-CoA (R00238, EC 2.3.1.9). Catalysed by acetyl-CoA C-acetyltransferase: SFyv_4141.
Hydrogen peroxide => Oxygen. 2 Hydrogen peroxide <=> Oxygen + 2 H2O (R00009, EC 1.11.1.6). Catalysed by catalase: SFyv_2198.
Glycine => L-Serine. 5,10-Methylenetetrahydrofolate + Glycine + H2O <=> Tetrahydrofolate + L-Serine (R00945, EC 2.1.2.1). Catalysed by glycine hydroxymethyltransferase: SFyv_3766.
(S)-Malate <=> Pyruvate. (S)-Malate + NAD+ <=> Pyruvate + CO2 + NADH + H+ (R00214, EC 1.1.1.38). Catalysed by malate dehydrogenase (oxaloacetate-decarboxylating): SFyv_2556.
Acetate => Acetyl-CoA. ATP + Acetate + CoA <=> AMP + Diphosphate + Acetyl-CoA (R00235, EC 6.2.1.1). Catalysed by acetyl-CoA synthetase: SFyv_5999.
CO2 => Formate. CO2 + Hydrogen <=> Formate (R12754, EC 1.17.98.5). Catalysed by formate dehydrogenase (hydrogenase) / hydrogen-dependent carbon dioxide reductase: SFyv_6015.
10-Formyltetrahydrofolate => 5,10-Methenyltetrahydrofolate. 5,10-Methenyltetrahydrofolate + H2O <=> 10-Formyltetrahydrofolate + H+ (R01655, EC 3.5.4.9). Catalysed by methylenetetrahydrofolate dehydrogenase (NADP+) / methenyltetrahydrofolate cyclohydrolase: SFyv_0622.
5,10-Methenyltetrahydrofolate => 5,10-Methylenetetrahydrofolate. 5,10-Methylenetetrahydrofolate + NADP+ <=> 5,10-Methenyltetrahydrofolate + NADPH (R01220, EC 1.5.1.5). Catalysed by methylenetetrahydrofolate dehydrogenase (NADP+) / methenyltetrahydrofolate cyclohydrolase: SFyv_0622.
5,10-Methylenetetrahydrofolate => 5-Methyltetrahydrofolate. 5-Methyltetrahydrofolate + NAD+ <=> 5,10-Methylenetetrahydrofolate + NADH + H+ (R07168, EC 1.5.1.54). Catalysed by methylenetetrahydrofolate reductase (NADH): SFyv_5812.
2-Dehydro-3-deoxy-D-gluconate => 2-Dehydro-3-deoxy-6-phospho-D-gluconate. ATP + 2-Dehydro-3-deoxy-D-gluconate <=> ADP + 2-Dehydro-3-deoxy-6-phospho-D-gluconate (R01541, EC 2.7.1.45). Catalysed by 2-dehydro-3-deoxygluconokinase: SFyv_5133.
Oxaloacetate => Phosphoenolpyruvate. ATP + Oxaloacetate <=> ADP + Phosphoenolpyruvate + CO2 (R00341, EC 4.1.1.49). Catalysed by phosphoenolpyruvate carboxykinase (ATP): SFyv_4939.
(S)-Malate <=> Pyruvate + CO2. (S)-Malate + NADP+ <=> Pyruvate + CO2 + NADPH + H+ (R00216, EC 1.1.1.40). Catalysed by malate dehydrogenase (oxaloacetate-decarboxylating)(NADP+): SFyv_3639.
D-Ribose 5-phosphate <=> 5-Phospho-alpha-D-ribose 1-diphosphate. ATP + D-Ribose 5-phosphate <=> AMP + 5-Phospho-alpha-D-ribose 1-diphosphate (R01049, EC 2.7.6.1). Catalysed by ribose-phosphate pyrophosphokinase: SFyv_1804.
(Z)-But-2-ene-1,2,3-tricarboxylate <=> (2S,3R)-3-Hydroxybutane-1,2,3-tricarboxylate. (2S,3R)-3-Hydroxybutane-1,2,3-tricarboxylate <=> (Z)-But-2-ene-1,2,3-tricarboxylate + H2O (R04425, EC 4.2.1.99). Catalysed by aconitate hydratase 2 / 2-methylisocitrate dehydratase: SFyv_0154; aconitate hydratase A / 2-methylisocitrate dehydratase: SFyv_1894.
Succinate semialdehyde <=> 4-Hydroxybutanoic acid. 4-Hydroxybutanoic acid + NAD+ <=> Succinate semialdehyde + NADH + H+ (R01644, EC 1.1.1.61). Catalysed by 4-hydroxybutyrate dehydrogenase / sulfolactaldehyde 3-reductase: SFyv_5712.
2-Oxoglutarate => Succinyl-CoA. 2-Oxoglutarate + CoA + NAD+ <=> Succinyl-CoA + CO2 + NADH + H+ (R08549, EC 1.2.1.105). Catalysed by 2-oxoglutarate dehydrogenase E1 component: SFyv_0804; dihydrolipoyl dehydrogenase: SFyv_0147; 2-oxoglutarate dehydrogenase E2 component (dihydrolipoamide succinyltransferase): SFyv_0801.
alpha-D-Glucose 6-phosphate <=> beta-D-Fructose 6-phosphate (R02740, EC 5.3.1.9). Catalysed by glucose-6-phosphate isomerase: SFyv_6070.
L-Serine => Ammonia + Pyruvate. L-Serine <=> Pyruvate + Ammonia (R00220, EC 4.3.1.17, 4.3.1.19). Catalysed by L-serine dehydratase: SFyv_2077, SFyv_4077, SFyv_4576; threonine dehydratase: SFyv_4583, SFyv_5562.
Ammonia => Carbamoyl phosphate. ATP + Ammonia + HCO3- <=> ADP + Carbamoyl phosphate + H2O (R00150, EC 2.7.2.2). Catalysed by carbamate kinase: SFyv_0613.
Formate => CO2. Formate + NAD+ <=> H+ + CO2 + NADH (R00519, EC 1.17.1.9). Catalysed by formate dehydrogenase major subunit: SFyv_5736, SFyv_5737; formate dehydrogenase iron-sulfur subunit: SFyv_5734; formate dehydrogenase subunit gamma: SFyv_5733.
D-Gluconic acid => 6-Phospho-D-gluconate. ATP + D-Gluconic acid <=> ADP + 6-Phospho-D-gluconate (R01737, EC 2.7.1.12). Catalysed by gluconokinase: SFyv_4993.
Formaldehyde => Formate. S-Formylglutathione + H2O <=> Formate + Glutathione (R00527, EC 3.1.2.12). Catalysed by S-formylglutathione hydrolase: SFyv_3252.

Modules complete in this genome:
Serine biosynthesis, glycerate-3P => serine (M00020)
Cysteine biosynthesis, serine => cysteine (M00021)
Citrate cycle, first carbon oxidation, oxaloacetate => 2-oxoglutarate (M00010)
Citrate cycle, second carbon oxidation, 2-oxoglutarate => oxaloacetate (M00011)
Glyoxylate cycle (M00012)
Glycolysis, core module involving three-carbon compounds (M00002)
Pentose phosphate pathway (Pentose phosphate cycle) (M00004)
PRPP biosynthesis, ribose-5P => PRPP (M00005)
Pentose phosphate pathway, oxidative phase, glucose-6P => ribulose-5P (M00006)
Glycolysis (Embden-Meyerhof pathway), glucose => pyruvate (M00001)
Pentose phosphate pathway, non-oxidative phase, fructose-6P => ribose-5P (M00007)
Entner-Doudoroff pathway, glucose-6P => glyceraldehyde-3P + pyruvate (M00008)
Citrate cycle (TCA cycle, Krebs cycle) (M00009)
Glycine cleavage system (M00621)
Phosphate acetyltransferase-acetate kinase pathway, acetyl-CoA => acetate (M00579)
CAM (Crassulacean acid metabolism), dark (M00168)
Pyruvate oxidation, pyruvate => acetyl-CoA (M00307)
